One subsystem of Path2Models BMID000000141981, a genome-scale metabolic model of Bifidobacterium adolescentis (strain ATCC 15703 / DSM 20083 / NCTC 11814 / E194a): 2 reactions and 1 gene.
The model assigns no subsystems; reactions are grouped by the KEGG pathway of their KEGG reaction, so a group may be only a fragment of its pathway. Arrows are two-way because the pipeline did not curate directions.

1. 1-hydroxymethylnaphthalene:NAD+ oxidoreductase, EC 1.1.1.1
   H(+) + NADH(2-) + 1-naphthaldehyde ⇌ (1-naphthyl)methanol + NAD(+)  (intracellular)
   Genes: adhE [BAD_0319]
   KEGG R06917

2. (2-naphthyl)methanol:NAD+ oxidoreductase, EC 1.1.1.1, 1.1.1.90
   H(+) + NADH(2-) + 2-naphthaldehyde ⇌ (2-naphthyl)methanol + NAD(+)  (intracellular)
   Genes: adhE [BAD_0319]
   KEGG R06927

Subsystem: Naphthalene degradation